Glutathione metabolism - Campylobacter jejuni subsp. jejuni YH001
KEGG pathway cjy00480
Organism: Campylobacter jejuni subsp. jejuni YH001 (Prokaryotes > Bacteria > Campylobacterota > Campylobacter)
Projected from a reference pathway through KEGG orthologs, so not all of it need apply to this organism.
Class: Metabolism > Metabolism of other amino acids

Reactions:
* 5-Oxoproline => L-Glutamate. ATP + 5-Oxoproline + 2 H2O <=> ADP + Orthophosphate + L-Glutamate (R00251, EC 3.5.2.9). Catalysed by 5-oxoprolinase (ATP-hydrolysing) subunit A: QZ67_01667.
* Cys-Gly => Glycine + L-Cysteine. Cys-Gly + H2O <=> L-Cysteine + Glycine (R00899, EC 3.4.11.1, 3.4.13.-). Catalysed by leucyl aminopeptidase: QZ67_00995; dipeptidase D: QZ67_01054.
* R-S-Cysteinylglycine => S-Substituted L-cysteine + Glycine. R-S-Cysteinylglycine + H2O <=> S-Substituted L-cysteine + Glycine (R04951, EC 3.4.11.1, 3.4.13.-). Catalysed by leucyl aminopeptidase: QZ67_00995; dipeptidase D: QZ67_01054.
* NADP+ => NADPH. Isocitrate + NADP+ <=> 2-Oxoglutarate + CO2 + NADPH + H+ (R00267, EC 1.1.1.42). Catalysed by isocitrate dehydrogenase: icd (QZ67_00541).
